# Biosynthesis of cofactors - Halanaerobium praevalens
KEGG pathway hpk01240
Organism: Halanaerobium praevalens (Prokaryotes > Bacteria > Clostridia > Halanaerobium)
Genes are placed on KEGG's reference pathway by orthology. The organism may not use every step.
Class: Pathway map

Cobalamin biosynthesis, cobyrinate a,c-diamide => cobalamin (module M00122, complete in this genome):
Step 1: Cob(II)yrinate a,c diamide => Adenosyl cobyrinate a,c diamide. 2 ATP + 2 Cob(II)yrinate a,c diamide + [Reduced NADPH---hemoprotein reductase] <=> 2 Triphosphate + 2 Adenosyl cobyrinate a,c diamide + [Oxidized NADPH---hemoprotein reductase] (R12184, EC 2.5.1.17). Catalysed by cob(I)alamin adenosyltransferase: Hprae_1833; cob(I)alamin adenosyltransferase: Hprae_1535.
Step 2: Adenosyl cobyrinate a,c diamide => Adenosyl cobyrinate hexaamide. Adenosyl cobyrinate a,c diamide + 4 L-Glutamine + 4 ATP + 4 H2O <=> Adenosyl cobyrinate hexaamide + 4 L-Glutamate + 4 Orthophosphate + 4 ADP (R05225, EC 6.3.5.10). Catalysed by adenosylcobyric acid synthase: Hprae_1536, Hprae_1537.
Step 3: Adenosyl cobyrinate hexaamide => Adenosyl cobinamide. ATP + Adenosyl cobyrinate hexaamide + (R)-1-Aminopropan-2-ol <=> ADP + Orthophosphate + Adenosyl cobinamide (R07302, EC 6.3.1.10). Catalysed by adenosylcobinamide-phosphate synthase: Hprae_1519.
Step 4: Adenosyl cobinamide => Adenosyl cobinamide phosphate. Adenosyl cobinamide + ATP <=> Adenosyl cobinamide phosphate + ADP (R05221, EC 2.7.1.156). Catalysed by adenosylcobinamide kinase / adenosylcobinamide-phosphate guanylyltransferase: Hprae_1516. Alternatively: Adenosyl cobinamide + GTP <=> Adenosyl cobinamide phosphate + GDP (R06558, EC 2.7.1.156). Catalysed by adenosylcobinamide kinase / adenosylcobinamide-phosphate guanylyltransferase: Hprae_1516.
Alternative to steps 3-4: Adenosyl cobyrinate hexaamide => Adenosyl cobinamide phosphate. Adenosyl cobyrinate hexaamide + D-1-Aminopropan-2-ol O-phosphate + ATP <=> Adenosyl cobinamide phosphate + ADP + Orthophosphate (R06529, EC 6.3.1.10). Catalysed by adenosylcobinamide-phosphate synthase: Hprae_1519.
Step 5: Adenosyl cobinamide phosphate => Adenosine-GDP-cobinamide. Adenosyl cobinamide phosphate + GTP <=> Adenosine-GDP-cobinamide + Diphosphate (R05222, EC 2.7.7.62). Catalysed by adenosylcobinamide kinase / adenosylcobinamide-phosphate guanylyltransferase: Hprae_1516.
Step 6: New starting compound: Dimethylbenzimidazole => N1-(5-Phospho-alpha-D-ribosyl)-5,6-dimethylbenzimidazole. Nicotinate D-ribonucleotide + Dimethylbenzimidazole <=> Nicotinate + N1-(5-Phospho-alpha-D-ribosyl)-5,6-dimethylbenzimidazole + H+ (R04148, EC 2.4.2.21). Catalysed by nicotinate-nucleotide--dimethylbenzimidazole phosphoribosyltransferase: Hprae_1128.
Step 7: N1-(5-Phospho-alpha-D-ribosyl)-5,6-dimethylbenzimidazole => alpha-Ribazole. N1-(5-Phospho-alpha-D-ribosyl)-5,6-dimethylbenzimidazole + H2O <=> alpha-Ribazole + Orthophosphate (R04594, EC 3.1.3.73). Catalysed by alpha-ribazole phosphatase: Hprae_1538.
Step 8: Adenosine-GDP-cobinamide + alpha-Ribazole => Cobamide coenzyme. Cobamide coenzyme + GMP <=> Adenosine-GDP-cobinamide + alpha-Ribazole (R05223, EC 2.7.8.26). Catalysed by adenosylcobinamide-GDP ribazoletransferase: Hprae_1515.

Coenzyme A biosynthesis, pantothenate => CoA (module M00120, complete in this genome):
Step 1: Pantothenate => D-4'-Phosphopantothenate. ATP + Pantothenate <=> ADP + D-4'-Phosphopantothenate (R03018, EC 2.7.1.33). Catalysed by type III pantothenate kinase: Hprae_1722.
Step 2: D-4'-Phosphopantothenate => (R)-4'-Phosphopantothenoyl-L-cysteine. CTP + D-4'-Phosphopantothenate + L-Cysteine <=> CMP + Diphosphate + (R)-4'-Phosphopantothenoyl-L-cysteine (R04231, EC 6.3.2.5). Catalysed by phosphopantothenoylcysteine decarboxylase / phosphopantothenate---cysteine ligase: Hprae_0740.
Step 3: (R)-4'-Phosphopantothenoyl-L-cysteine => Pantetheine 4'-phosphate. (R)-4'-Phosphopantothenoyl-L-cysteine <=> Pantetheine 4'-phosphate + CO2 (R03269, EC 4.1.1.36). Catalysed by phosphopantothenoylcysteine decarboxylase / phosphopantothenate---cysteine ligase: Hprae_0740.
Step 4: Pantetheine 4'-phosphate => Dephospho-CoA. ATP + Pantetheine 4'-phosphate <=> Diphosphate + Dephospho-CoA (R03035, EC 2.7.7.3). Catalysed by pantetheine-phosphate adenylyltransferase: Hprae_0108, Hprae_0763.
Step 5: Dephospho-CoA => CoA. ATP + Dephospho-CoA <=> ADP + CoA (R00130, EC 2.7.1.24). Catalysed by dephospho-CoA kinase: Hprae_1469.

C1-unit interconversion, prokaryotes (module M00140, complete in this genome):
Step 1: Tetrahydrofolate => 5,10-Methylenetetrahydrofolate. 5,10-Methylenetetrahydrofolate + Glycine + H2O <=> Tetrahydrofolate + L-Serine (R00945, EC 2.1.2.1). Catalysed by glycine hydroxymethyltransferase: Hprae_0583.
Step 2: 5,10-Methylenetetrahydrofolate <=> 5,10-Methenyltetrahydrofolate. 5,10-Methylenetetrahydrofolate + NADP+ <=> 5,10-Methenyltetrahydrofolate + NADPH (R01220, EC 1.5.1.5). Catalysed by methylenetetrahydrofolate dehydrogenase (NADP+) / methenyltetrahydrofolate cyclohydrolase: Hprae_1566.
Step 3: 5,10-Methenyltetrahydrofolate <=> 10-Formyltetrahydrofolate. 5,10-Methenyltetrahydrofolate + H2O <=> 10-Formyltetrahydrofolate + H+ (R01655, EC 3.5.4.9). Catalysed by methylenetetrahydrofolate dehydrogenase (NADP+) / methenyltetrahydrofolate cyclohydrolase: Hprae_1566.
Step 4: 10-Formyltetrahydrofolate => Tetrahydrofolate. Tetrahydrofolate + Formate + ATP <=> ADP + Orthophosphate + 10-Formyltetrahydrofolate (R00943, EC 6.3.4.3). Catalysed by formate--tetrahydrofolate ligase: Hprae_1727.

Cobalamin biosynthesis, anaerobic, uroporphyrinogen III => sirohydrochlorin => cobyrinate a,c-diamide (module M00924, partly present):
Step 1: Uroporphyrinogen III => Precorrin 2. 2 S-Adenosyl-L-methionine + Uroporphyrinogen III <=> 2 S-Adenosyl-L-homocysteine + Precorrin 2 (R03194, EC 2.1.1.107). Catalysed by uroporphyrinogen III methyltransferase / synthase: Hprae_1511.
Step 2: Precorrin 2 => Sirohydrochlorin. Precorrin 2 + NAD+ <=> Sirohydrochlorin + NADH + H+ (R03947, EC 1.3.1.76). Catalysed by precorrin-2 dehydrogenase: Hprae_1539.
Step 3: Sirohydrochlorin => Cobalt-sirohydrochlorin. Reaction R05807. No gene is listed for this step.
Step 4: Cobalt-sirohydrochlorin => Cobalt-factor III. Cobalt-sirohydrochlorin + S-Adenosyl-L-methionine <=> Cobalt-factor III + S-Adenosyl-L-homocysteine (R05808, EC 2.1.1.151). Catalysed by precorrin-2/cobalt-factor-2 C20-methyltransferase: Hprae_1530.
Step 5: Cobalt-factor III => Cobalt-precorrin 4. S-Adenosyl-L-methionine + Cobalt-factor III + Reduced acceptor <=> S-Adenosyl-L-homocysteine + Cobalt-precorrin 4 + Acceptor (R11580, EC 2.1.1.272). Catalysed by precorrin-3B C17-methyltransferase / cobalt-factor III methyltransferase: Hprae_1523.
Step 6: Cobalt-precorrin 4 => Cobalt-precorrin 5A. Cobalt-precorrin 4 + S-Adenosyl-L-methionine <=> Cobalt-precorrin 5A + S-Adenosyl-L-homocysteine (R05810, EC 2.1.1.271). Catalysed by precorrin-4/cobalt-precorrin-4 C11-methyltransferase: Hprae_1529.
Step 7: Cobalt-precorrin 5A => Cobalt-precorrin 5B. Cobalt-precorrin 5A + H2O <=> Cobalt-precorrin 5B + Acetaldehyde (R07772, EC 3.7.1.12). Catalysed by cobalt-precorrin 5A hydrolase: Hprae_1521.
Step 8: Cobalt-precorrin 5B => Cobalt-precorrin 6. Cobalt-precorrin 5B + S-Adenosyl-L-methionine <=> Cobalt-precorrin 6 + S-Adenosyl-L-homocysteine (R07773, EC 2.1.1.195). Catalysed by cobalt-precorrin-5B (C1)-methyltransferase: Hprae_1533.
Step 9: Cobalt-precorrin 6 => Cobalt-dihydro-precorrin 6. Cobalt-precorrin 6 + NADH + H+ <=> Cobalt-dihydro-precorrin 6 + NAD+ (R05812, EC 1.3.1.106). Catalysed by precorrin-6A/cobalt-precorrin-6A reductase: Hprae_1522.
Step 10: Cobalt-dihydro-precorrin 6 => Cobalt-precorrin 7. Cobalt-dihydro-precorrin 6 + S-Adenosyl-L-methionine <=> Cobalt-precorrin 7 + S-Adenosyl-L-homocysteine + CO2 (R07774, EC 2.1.1.196). Catalysed by cobalt-precorrin-6B (C15)-methyltransferase: Hprae_1531.
Step 11: Cobalt-precorrin 7 => Cobalt-precorrin 8. Cobalt-precorrin 7 + S-Adenosyl-L-methionine <=> Cobalt-precorrin 8 + S-Adenosyl-L-homocysteine (R07775, EC 2.1.1.289). Catalysed by cobalt-precorrin-7 (C5)-methyltransferase: Hprae_1532.
Step 12: Cobalt-precorrin 8 <=> Cobyrinate (R05814, EC 5.4.99.60). Catalysed by precorrin-8X/cobalt-precorrin-8 methylmutase: Hprae_1534.
Step 13: Cobyrinate => Cob(II)yrinate a,c diamide. Cobyrinate + 2 L-Glutamine + 2 ATP + 2 H2O <=> Cob(II)yrinate a,c diamide + 2 L-Glutamate + 2 ADP + 2 Orthophosphate (R05815, EC 6.3.5.11). Catalysed by cobyrinic acid a,c-diamide synthase: Hprae_1520.

Riboflavin biosynthesis, plants and bacteria, GTP => riboflavin/FMN/FAD (module M00125, partly present):
Step 1: GTP => 2,5-Diamino-6-(5-phospho-D-ribosylamino)pyrimidin-4(3H)-one. GTP + 4 H2O <=> Formate + 2,5-Diamino-6-(5-phospho-D-ribosylamino)pyrimidin-4(3H)-one + 2 Orthophosphate (R00425, EC 3.5.4.25). Catalysed by 3,4-dihydroxy 2-butanone 4-phosphate synthase / GTP cyclohydrolase II: GTP cyclohydrolase II (Hprae_1214).
Step 2: 2,5-Diamino-6-(5-phospho-D-ribosylamino)pyrimidin-4(3H)-one => 5-Amino-6-(5'-phosphoribosylamino)uracil. 2,5-Diamino-6-(5-phospho-D-ribosylamino)pyrimidin-4(3H)-one + H2O <=> 5-Amino-6-(5'-phosphoribosylamino)uracil + Ammonia (R03459, EC 3.5.4.26). Catalysed by diaminohydroxyphosphoribosylaminopyrimidine deaminase / 5-amino-6-(5-phosphoribosylamino)uracil reductase: Hprae_1216.
Step 3: 5-Amino-6-(5'-phosphoribosylamino)uracil => 5-Amino-6-(5'-phospho-D-ribitylamino)uracil. 5-Amino-6-(5'-phospho-D-ribitylamino)uracil + NADP+ <=> 5-Amino-6-(5'-phosphoribosylamino)uracil + NADPH + H+ (R03458, EC 1.1.1.193). Catalysed by diaminohydroxyphosphoribosylaminopyrimidine deaminase / 5-amino-6-(5-phosphoribosylamino)uracil reductase: Hprae_1216.
Step 4: 5-Amino-6-(5'-phospho-D-ribitylamino)uracil => 5-Amino-6-(1-D-ribitylamino)uracil. 5-Amino-6-(5'-phospho-D-ribitylamino)uracil + H2O <=> 5-Amino-6-(1-D-ribitylamino)uracil + Orthophosphate (R07280, EC 3.1.3.104). Catalysed by 5-amino-6-(5-phospho-D-ribitylamino)uracil phosphatase: Hprae_0584.
Step 5: New starting compound: D-Ribulose 5-phosphate => L-3,4-Dihydroxybutan-2-one 4-phosphate. D-Ribulose 5-phosphate <=> L-3,4-Dihydroxybutan-2-one 4-phosphate + Formate (R07281, EC 4.1.99.12). Catalysed by 3,4-dihydroxy 2-butanone 4-phosphate synthase / GTP cyclohydrolase II: GTP cyclohydrolase II.
Step 6: 5-Amino-6-(1-D-ribitylamino)uracil + L-3,4-Dihydroxybutan-2-one 4-phosphate => 6,7-Dimethyl-8-(D-ribityl)lumazine. 5-Amino-6-(1-D-ribitylamino)uracil + L-3,4-Dihydroxybutan-2-one 4-phosphate <=> 6,7-Dimethyl-8-(D-ribityl)lumazine + 2 H2O + Orthophosphate (R04457, EC 2.5.1.78). Catalysed by 6,7-dimethyl-8-ribityllumazine synthase: Hprae_1213.
Step 7: 6,7-Dimethyl-8-(D-ribityl)lumazine => Riboflavin. 2 6,7-Dimethyl-8-(D-ribityl)lumazine <=> Riboflavin + 5-Amino-6-(1-D-ribitylamino)uracil (R00066, EC 2.5.1.9). Catalysed by riboflavin synthase: Hprae_1215.
Step 8: Riboflavin => FMN. ATP + Riboflavin <=> ADP + FMN (R00549, EC 2.7.1.26). Catalysed by riboflavin kinase / FMN adenylyltransferase: Hprae_0962.
Step 9: FMN => FAD. ATP + FMN <=> Diphosphate + FAD (R00161, EC 2.7.7.2). Catalysed by riboflavin kinase / FMN adenylyltransferase: Hprae_0962.

Siroheme biosynthesis, glutamyl-tRNA => siroheme (module M00846, partly present):
Step 1: L-Glutamyl-tRNA(Glu) => (S)-4-Amino-5-oxopentanoate. L-Glutamyl-tRNA(Glu) + NADPH + H+ <=> (S)-4-Amino-5-oxopentanoate + tRNA(Glu) + NADP+ (R04109, EC 1.2.1.70). Catalysed by glutamyl-tRNA reductase: Hprae_1540.
Step 2: (S)-4-Amino-5-oxopentanoate => 5-Aminolevulinate. 5-Aminolevulinate <=> (S)-4-Amino-5-oxopentanoate (R02272, EC 5.4.3.8). Catalysed by glutamate-1-semialdehyde 2,1-aminomutase: Hprae_1508.
Step 3: 5-Aminolevulinate => Porphobilinogen. 2 5-Aminolevulinate <=> Porphobilinogen + 2 H2O (R00036, EC 4.2.1.24). Catalysed by porphobilinogen synthase: Hprae_1510.
Step 4: Porphobilinogen => Hydroxymethylbilane. 4 Porphobilinogen + H2O <=> Hydroxymethylbilane + 4 Ammonia (R00084, EC 2.5.1.61). Catalysed by hydroxymethylbilane synthase: Hprae_1512.
Step 5: Hydroxymethylbilane => Uroporphyrinogen III. Hydroxymethylbilane <=> Uroporphyrinogen III + H2O (R03165, EC 4.2.1.75). Catalysed by uroporphyrinogen III methyltransferase / synthase: Hprae_1511.
Step 6: Uroporphyrinogen III => Precorrin 2. Reaction R03194 (Hprae_1511), as in step 1 of module M00924.
Step 7: Precorrin 2 => Sirohydrochlorin. Reaction R03947 (Hprae_1539), as in step 2 of module M00924.
Step 8: Sirohydrochlorin => Siroheme. Reaction R02864. No gene is listed for this step.

Cobalamin biosynthesis, aerobic, uroporphyrinogen III => precorrin 2 => cobyrinate a,c-diamide (module M00925, partly present):
Step 1: Uroporphyrinogen III => Precorrin 2. Reaction R03194 (Hprae_1511), as in step 1 of module M00924.
Step 2: Precorrin 2 => Precorrin 3A. S-Adenosyl-L-methionine + Precorrin 2 <=> S-Adenosyl-L-homocysteine + Precorrin 3A + H+ (R03948, EC 2.1.1.130). Catalysed by precorrin-2/cobalt-factor-2 C20-methyltransferase: Hprae_1530.
Step 3: Precorrin 3A => Precorrin 3B. Reaction R05217. No gene is listed for this step.
Step 4: Precorrin 3B => Precorrin 4. S-Adenosyl-L-methionine + Precorrin 3B <=> S-Adenosyl-L-homocysteine + Precorrin 4 (R05180, EC 2.1.1.131). Catalysed by precorrin-3B C17-methyltransferase / cobalt-factor III methyltransferase: Hprae_1523.
Step 5: Precorrin 4 => Precorrin 5. S-Adenosyl-L-methionine + Precorrin 4 <=> S-Adenosyl-L-homocysteine + Precorrin 5 (R05181, EC 2.1.1.133). Catalysed by precorrin-4/cobalt-precorrin-4 C11-methyltransferase: Hprae_1529.
Step 6: Precorrin 5 => Precorrin 6X. Reaction R05219. No gene is listed for this step.
Step 7: Precorrin 6X => Precorrin 6Y. Precorrin 6Y + NADP+ <=> Precorrin 6X + NADPH + H+ (R05150, EC 1.3.1.54). Catalysed by precorrin-6A/cobalt-precorrin-6A reductase: Hprae_1522.
Step 8: Precorrin 6Y => Precorrin 8X. Reaction R05149. No gene is listed for this step.
Step 9: Precorrin 8X <=> Hydrogenobyrinate (R05177, EC 5.4.99.61). Catalysed by precorrin-8X/cobalt-precorrin-8 methylmutase: Hprae_1534.
Step 10: Hydrogenobyrinate => Hydrogenobyrinate a,c diamide. Hydrogenobyrinate + 2 L-Glutamine + 2 ATP + 2 H2O <=> Hydrogenobyrinate a,c diamide + 2 Orthophosphate + 2 L-Glutamate + 2 ADP (R05224, EC 6.3.5.9). Catalysed by cobyrinic acid a,c-diamide synthase: Hprae_1520.
Step 11: Hydrogenobyrinate a,c diamide => Cob(II)yrinate a,c diamide. Reaction R05227. No gene is listed for this step.

De novo pyrimidine biosynthesis, glutamine (+ PRPP) => UMP (module M00051, partly present):
Step 1: L-Glutamine => Carbamoyl phosphate. 2 ATP + L-Glutamine + HCO3- + H2O <=> 2 ADP + Orthophosphate + L-Glutamate + Carbamoyl phosphate (R00575, EC 6.3.5.5). Catalysed by carbamoyl-phosphate synthase large subunit: Hprae_1488; carbamoyl-phosphate synthase small subunit: Hprae_1489.
Step 2: Carbamoyl phosphate => N-Carbamoyl-L-aspartate. Carbamoyl phosphate + L-Aspartate <=> Orthophosphate + N-Carbamoyl-L-aspartate (R01397, EC 2.1.3.2). Catalysed by aspartate carbamoyltransferase catalytic subunit: Hprae_1485.
Step 3: N-Carbamoyl-L-aspartate => (S)-Dihydroorotate. (S)-Dihydroorotate + H2O <=> N-Carbamoyl-L-aspartate (R01993, EC 3.5.2.3). Catalysed by dihydroorotase: Hprae_1484.
Step 4: (S)-Dihydroorotate => Orotate. (S)-Dihydroorotate + NAD+ <=> Orotate + H+ + NADH (R01869, EC 1.3.1.14). Catalysed by dihydroorotate dehydrogenase electron transfer subunit: Hprae_1482; dihydroorotate dehydrogenase (NAD+) catalytic subunit: Hprae_1481.
Step 5: Orotate + 5-Phospho-alpha-D-ribose 1-diphosphate => Orotidine 5'-phosphate. Orotidine 5'-phosphate + Diphosphate <=> Orotate + 5-Phospho-alpha-D-ribose 1-diphosphate (R01870, EC 2.4.2.10). Catalysed by orotate phosphoribosyltransferase: Hprae_1480.
Step 6: Orotidine 5'-phosphate => UMP. Orotidine 5'-phosphate <=> UMP + CO2 (R00965, EC 4.1.1.23). Catalysed by orotidine-5'-phosphate decarboxylase: Hprae_1483.

Pimeloyl-ACP biosynthesis, BioC-BioH pathway, malonyl-ACP => pimeloyl-ACP (module M00572, partly present):
Step 1: Malonyl-[acyl-carrier protein] => Malonyl-[acp] methyl ester. Reaction R09543. No gene is listed for this step.
Step 2: Malonyl-[acp] methyl ester => 3-Ketoglutaryl-[acp] methyl ester. Malonyl-[acp] methyl ester + Malonyl-[acyl-carrier protein] <=> 3-Ketoglutaryl-[acp] methyl ester + CO2 + Acyl-carrier protein (R10115, EC 2.3.1.179). Catalysed by 3-oxoacyl-[acyl-carrier-protein] synthase II: Hprae_1253.
Step 3: 3-Ketoglutaryl-[acp] methyl ester => 3-Hydroxyglutaryl-[acp] methyl ester. 3-Ketoglutaryl-[acp] methyl ester + NADPH + H+ <=> 3-Hydroxyglutaryl-[acp] methyl ester + NADP+ (R10116, EC 1.1.1.100). Catalysed by 3-oxoacyl-[acyl-carrier protein] reductase: Hprae_0778.
Step 4: 3-Hydroxyglutaryl-[acp] methyl ester => Enoylglutaryl-[acp] methyl ester. 3-Hydroxyglutaryl-[acp] methyl ester <=> Enoylglutaryl-[acp] methyl ester + H2O (R10117, EC 4.2.1.59). Catalysed by 3-hydroxyacyl-[acyl-carrier-protein] dehydratase: Hprae_1944.
Step 5: Enoylglutaryl-[acp] methyl ester => Glutaryl-[acp] methyl ester. Reaction R10118. No gene is listed for this step.
Step 6: Glutaryl-[acp] methyl ester => 3-Ketopimeloyl-[acp] methyl ester. Glutaryl-[acp] methyl ester + Malonyl-[acyl-carrier protein] <=> 3-Ketopimeloyl-[acp] methyl ester + CO2 + Acyl-carrier protein (R10119, EC 2.3.1.179). Catalysed by 3-oxoacyl-[acyl-carrier-protein] synthase II: Hprae_1253.
Step 7: 3-Ketopimeloyl-[acp] methyl ester => 3-Hydroxypimeloyl-[acp] methyl ester. 3-Ketopimeloyl-[acp] methyl ester + NADPH + H+ <=> 3-Hydroxypimeloyl-[acp] methyl ester + NADP+ (R10120, EC 1.1.1.100). Catalysed by 3-oxoacyl-[acyl-carrier protein] reductase: Hprae_0778.
Step 8: 3-Hydroxypimeloyl-[acp] methyl ester => Enoylpimeloyl-[acp] methyl ester. 3-Hydroxypimeloyl-[acp] methyl ester <=> Enoylpimeloyl-[acp] methyl ester + H2O (R10121, EC 4.2.1.59). Catalysed by 3-hydroxyacyl-[acyl-carrier-protein] dehydratase: Hprae_1944.
Step 9: Enoylpimeloyl-[acp] methyl ester => Pimeloyl-[acyl-carrier protein] methyl ester. Reaction R10122. No gene is listed for this step.
Step 10: Pimeloyl-[acyl-carrier protein] methyl ester => Pimeloyl-[acyl-carrier protein]. Reaction R09725. No gene is listed for this step.

Thiamine biosynthesis, prokaryotes, AIR (+ DXP/tyrosine) => TMP/TPP (module M00127, partly present):
Step 1: Sulfur-carrier protein => Adenylyl-[sulfur-carrier protein]. Reaction R07459. No gene is listed for this step.
Step 2: Adenylyl-[sulfur-carrier protein] => Thiocarboxy-[sulfur-carrier protein]. [Enzyme]-S-sulfanylcysteine + Adenylyl-[sulfur-carrier protein] + Reduced acceptor <=> AMP + Thiocarboxy-[sulfur-carrier protein] + [Enzyme]-cysteine + Acceptor (R07461, EC 2.8.1.4). Catalysed by tRNA uracil 4-sulfurtransferase: Hprae_1786.
Step 3: New starting compound: L-Tyrosine => Iminoglycine. L-Tyrosine + S-Adenosyl-L-methionine + Reduced acceptor <=> Iminoglycine + 4-Cresol + 5'-Deoxyadenosine + L-Methionine + Acceptor (R10246, EC 4.1.99.19). Catalysed by 2-iminoacetate synthase: Hprae_0430.
Step 4: 1-Deoxy-D-xylulose 5-phosphate + Iminoglycine + Thiocarboxy-[sulfur-carrier protein] => 2-[(2R,5Z)-2-Carboxy-4-methylthiazol-5(2H)-ylidene]ethyl phosphate. Reaction R10247. No gene is listed for this step.
Step 5: 2-[(2R,5Z)-2-Carboxy-4-methylthiazol-5(2H)-ylidene]ethyl phosphate => 2-(2-Carboxy-4-methylthiazol-5-yl)ethyl phosphate. Reaction R09977. No gene is listed for this step.
Step 6: New starting compound: Aminoimidazole ribotide => 4-Amino-2-methyl-5-(phosphooxymethyl)pyrimidine. Aminoimidazole ribotide + S-Adenosyl-L-methionine <=> 4-Amino-2-methyl-5-(phosphooxymethyl)pyrimidine + 5'-Deoxyadenosine + L-Methionine + Formate + CO (R03472, EC 4.1.99.17). Catalysed by phosphomethylpyrimidine synthase: Hprae_0438.
Step 7: 4-Amino-2-methyl-5-(phosphooxymethyl)pyrimidine => 4-Amino-5-hydroxymethyl-2-methylpyrimidine diphosphate. ATP + 4-Amino-2-methyl-5-(phosphooxymethyl)pyrimidine <=> ADP + 4-Amino-5-hydroxymethyl-2-methylpyrimidine diphosphate (R04509, EC 2.7.4.7). Catalysed by hydroxymethylpyrimidine/phosphomethylpyrimidine kinase: Hprae_0439.
Step 8: 4-Amino-5-hydroxymethyl-2-methylpyrimidine diphosphate + 2-(2-Carboxy-4-methylthiazol-5-yl)ethyl phosphate => Thiamin monophosphate. 4-Amino-5-hydroxymethyl-2-methylpyrimidine diphosphate + 2-(2-Carboxy-4-methylthiazol-5-yl)ethyl phosphate <=> Thiamin monophosphate + Diphosphate + CO2 (R10712, EC 2.5.1.3). Catalysed by thiamine-phosphate pyrophosphorylase: Hprae_0440.
Step 9: Thiamin monophosphate => Thiamin diphosphate. Reaction R00617. No gene is listed for this step.

Adenine ribonucleotide biosynthesis, IMP => ADP,ATP (module M00049, partly present):
Step 1: IMP => N6-(1,2-Dicarboxyethyl)-AMP. GTP + IMP + L-Aspartate <=> GDP + Orthophosphate + N6-(1,2-Dicarboxyethyl)-AMP (R01135, EC 6.3.4.4). Catalysed by adenylosuccinate synthase: Hprae_2083.
Step 2: N6-(1,2-Dicarboxyethyl)-AMP => AMP. N6-(1,2-Dicarboxyethyl)-AMP <=> Fumarate + AMP (R01083, EC 4.3.2.2). Catalysed by adenylosuccinate lyase: Hprae_0153, Hprae_2084.
Step 3: AMP => ADP. ATP + AMP <=> 2 ADP (R00127, EC 2.7.4.3). Catalysed by adenylate kinase: Hprae_1667.
Step 4: ADP => ATP. Reaction R00331. No gene is listed for this step.

Pyrimidine ribonucleotide biosynthesis, UMP => UDP/UTP,CDP/CTP (module M00052, partly present):
Step 1: UMP <=> UDP. ATP + UMP <=> ADP + UDP (R00158, EC 2.7.4.22). Catalysed by uridylate kinase: Hprae_0944.
Step 2: UDP <=> UTP. Reaction R00156. No gene is listed for this step.
Step 3: UTP => CTP. ATP + UTP + Ammonia <=> ADP + Orthophosphate + CTP (R00571, EC 6.3.4.2). Catalysed by CTP synthase: Hprae_1983. Alternatively: ATP + UTP + L-Glutamine + H2O <=> ADP + Orthophosphate + CTP + L-Glutamate (R00573, EC 6.3.4.2). Catalysed by CTP synthase: Hprae_1983.
Step 4: CTP <=> CDP. Reaction R00570. No gene is listed for this step.

Heme biosynthesis, archaea, siroheme => heme (module M00847, partly present):
Step 1: Siroheme => 12,18-Didecarboxysiroheme. Reaction R12000. No gene is listed for this step.
Step 2: 12,18-Didecarboxysiroheme <=> Fe-coproporphyrin III (R12001). Catalysed by Fe-coproporphyrin III synthase: Hprae_1334.
Step 3: Fe-coproporphyrin III => Heme. Fe-coproporphyrin III + 2 S-Adenosyl-L-methionine <=> Heme + 2 CO2 + 2 5'-Deoxyadenosine + 2 L-Methionine (R12002, EC 1.3.98.6). Catalysed by AdoMet-dependent heme synthase: Hprae_1333.

Further reactions:
L-Glutamate => L-Glutamyl-tRNA(Glu). tRNA(Glu) + L-Glutamate + ATP <=> L-Glutamyl-tRNA(Glu) + Diphosphate + AMP (R05578, EC 6.1.1.24). Catalysed by nondiscriminating glutamyl-tRNA synthetase: glutamyl-tRNA synthetase (Hprae_1708).
1,4-Dihydroxy-2-naphthoate + all-trans-Polyprenyl diphosphate => Demethylmenaquinol. all-trans-Polyprenyl diphosphate + 1,4-Dihydroxy-2-naphthoate <=> Demethylmenaquinol + Diphosphate + CO2 (R10757, EC 2.5.1.74). Catalysed by 1,4-dihydroxy-2-naphthoate polyprenyltransferase: Hprae_0304.
L-Formylkynurenine => L-Kynurenine. L-Formylkynurenine + H2O <=> Formate + L-Kynurenine (R01959, EC 3.5.1.9). Catalysed by arylformamidase: Hprae_0524.
Nicotinate D-ribonucleotide => Deamino-NAD+. ATP + Nicotinate D-ribonucleotide <=> Diphosphate + Deamino-NAD+ (R03005, EC 2.7.7.18). Catalysed by nicotinate-nucleotide adenylyltransferase: Hprae_1344.
Deamino-NAD+ => NAD+. ATP + Deamino-NAD+ + Ammonia <=> AMP + Diphosphate + NAD+ (R00189, EC 6.3.1.5). Catalysed by NAD+ synthase: Hprae_0248.
D-Fructose 6-phosphate => D-Mannose 6-phosphate. D-Mannose 6-phosphate <=> D-Fructose 6-phosphate (R00772, EC 5.3.1.8). Catalysed by mannose-6-phosphate isomerase: Hprae_0475.
Dihydropteroate => Dihydrofolate. ATP + Dihydropteroate + L-Glutamate <=> ADP + Orthophosphate + Dihydrofolate (R02237, EC 6.3.2.12, 6.3.2.17). Catalysed by dihydrofolate synthase / folylpolyglutamate synthase: Hprae_1247.
D-Glucose 1-phosphate => UDP-glucose. UTP + D-Glucose 1-phosphate <=> Diphosphate + UDP-glucose (R00289, EC 2.7.7.9). Catalysed by UTP--glucose-1-phosphate uridylyltransferase: Hprae_1924.
UDP-glucose => UDP-glucuronate. UDP-glucose + H2O + 2 NAD+ <=> UDP-glucuronate + 2 NADH + 2 H+ (R00286, EC 1.1.1.22). Catalysed by UDPglucose 6-dehydrogenase: Hprae_2076.
Thiamine => Thiamin diphosphate. ATP + Thiamine <=> AMP + Thiamin diphosphate (R00619, EC 2.7.6.2). Catalysed by thiamine pyrophosphokinase: Hprae_0756.
Dethiobiotin => Biotin. Dethiobiotin + Sulfur donor + 2 S-Adenosyl-L-methionine + 2 e- + 2 H+ <=> Biotin + 2 L-Methionine + 2 5'-Deoxyadenosine (R01078, EC 2.8.1.6). Catalysed by biotin synthase: Hprae_0432.
(2R)-O-Phospho-3-sulfolactate => (2R)-3-Sulfolactate. (2R)-O-Phospho-3-sulfolactate + H2O <=> (2R)-3-Sulfolactate + Orthophosphate (R05789, EC 3.1.3.71). Catalysed by 2-phosphosulfolactate phosphatase: Hprae_1602.
D-Ribose 5-phosphate + D-Glyceraldehyde 3-phosphate + L-Glutamine => Pyridoxal phosphate. D-Ribose 5-phosphate + D-Glyceraldehyde 3-phosphate + L-Glutamine <=> Pyridoxal phosphate + L-Glutamate + 3 H2O + Orthophosphate (R10089, EC 4.3.3.6). Catalysed by pyridoxal 5'-phosphate synthase pdxS subunit: Hprae_0148; pyridoxal 5'-phosphate synthase pdxT subunit: Hprae_0147.
Phylloquinone => Phylloquinol. Phylloquinone + NADH + H+ <=> Phylloquinol + NAD+ (R03816, EC 1.6.5.2). Catalysed by NAD(P)H dehydrogenase (quinone): Hprae_0309, Hprae_1416.
4-Methyl-5-(2-phosphooxyethyl)thiazole + 4-Amino-5-hydroxymethyl-2-methylpyrimidine diphosphate => Thiamin monophosphate. 4-Amino-5-hydroxymethyl-2-methylpyrimidine diphosphate + 4-Methyl-5-(2-phosphooxyethyl)thiazole <=> Diphosphate + Thiamin monophosphate (R03223, EC 2.5.1.3). Catalysed by thiamine-phosphate pyrophosphorylase: Hprae_0440.
Menaquinone => Menaquinol. Menaquinone + H+ + NADH <=> Menaquinol + NAD+ (R02964, EC 1.6.5.2). Catalysed by NAD(P)H dehydrogenase (quinone): Hprae_0309, Hprae_1416.
NAD+ => NADP+. ATP + NAD+ <=> ADP + NADP+ (R00104, EC 2.7.1.23). Catalysed by NAD+ kinase: Hprae_0898.
6-Hydroxymethyl-7,8-dihydropterin diphosphate => N-[(7,8-Dihydropterin-6-yl)methyl]-4-(beta-D-ribofuranosyl)aniline 5'-phosphate. 6-Hydroxymethyl-7,8-dihydropterin diphosphate + 4-(beta-D-Ribofuranosyl)aniline 5'-phosphate <=> N-[(7,8-Dihydropterin-6-yl)methyl]-4-(beta-D-ribofuranosyl)aniline 5'-phosphate + Diphosphate (R10339, EC 2.5.1.105). Catalysed by 7,8-dihydropterin-6-yl-methyl-4-(beta-D-ribofuranosyl)aminobenzene 5'-phosphate synthase: Hprae_1151.
Tetrahydrofolate <=> THF-L-glutamate. ATP + Tetrahydrofolate + L-Glutamate <=> ADP + Orthophosphate + THF-L-glutamate (R00942, EC 6.3.2.17). Catalysed by dihydrofolate synthase / folylpolyglutamate synthase: Hprae_1247.
4-Amino-5-hydroxymethyl-2-methylpyrimidine => 4-Amino-2-methyl-5-(phosphooxymethyl)pyrimidine. ATP + 4-Amino-5-hydroxymethyl-2-methylpyrimidine <=> ADP + 4-Amino-2-methyl-5-(phosphooxymethyl)pyrimidine (R03471, EC 2.7.1.49). Catalysed by hydroxymethylpyrimidine/phosphomethylpyrimidine kinase: Hprae_0439.
5-(2-Hydroxyethyl)-4-methylthiazole => 4-Methyl-5-(2-phosphooxyethyl)thiazole. ATP + 5-(2-Hydroxyethyl)-4-methylthiazole <=> ADP + 4-Methyl-5-(2-phosphooxyethyl)thiazole (R04448, EC 2.7.1.50). Catalysed by hydroxyethylthiazole kinase: Hprae_0441.
Enzyme N6-(dihydrolipoyl)lysine <=> Enzyme N6-(lipoyl)lysine. Enzyme N6-(dihydrolipoyl)lysine + NAD+ <=> Enzyme N6-(lipoyl)lysine + NADH + H+ (R07618, EC 1.8.1.4). Catalysed by dihydrolipoyl dehydrogenase: Hprae_1118, Hprae_1858.
L-Methionine => S-Adenosyl-L-methionine. Orthophosphate + Diphosphate + S-Adenosyl-L-methionine <=> ATP + L-Methionine + H2O (R00177, EC 2.5.1.6). Catalysed by S-adenosylmethionine synthetase: Hprae_0745.
Nicotinamide => Nicotinate. Nicotinamide + H2O <=> Nicotinate + Ammonia (R01268, EC 3.5.1.19). Catalysed by nicotinamidase/pyrazinamidase: Hprae_0984.
Nicotinate => Nicotinate D-ribonucleotide. Nicotinate D-ribonucleotide + Diphosphate + ADP + Orthophosphate <=> Nicotinate + 5-Phospho-alpha-D-ribose 1-diphosphate + ATP + H2O + H+ (R01724, EC 6.3.4.21). Catalysed by nicotinate phosphoribosyltransferase: Hprae_0906.
Cob(I)alamin => Cobamide coenzyme. ATP + Cob(I)alamin <=> Triphosphate + Cobamide coenzyme (R01492, EC 2.5.1.154, 2.5.1.17). Catalysed by cob(I)alamin adenosyltransferase: Hprae_1833; ethanolamine utilization cobalamin adenosyltransferase: Hprae_0283; cob(I)alamin adenosyltransferase: Hprae_1535.
L-Cysteine => [Enzyme]-S-sulfanylcysteine. [Enzyme]-cysteine + L-Cysteine <=> [Enzyme]-S-sulfanylcysteine + L-Alanine (R07460, EC 2.8.1.7). Catalysed by cysteine desulfurase: Hprae_0697, Hprae_1785.
Octanoic acid => [Lipoyl-carrier protein E2]-N6-octanoyl-L-lysine. ATP + Octanoic acid + Lipoyl-carrier protein E2 <=> [Lipoyl-carrier protein E2]-N6-octanoyl-L-lysine + AMP + Diphosphate (R12429, EC 6.3.1.20). Catalysed by lipoate---protein ligase: Hprae_1129.
THF-polyglutamate <=> THF-polyglutamate. ATP + THF-polyglutamate(n) + L-Glutamate <=> ADP + Orthophosphate + THF-polyglutamate(n+1) (R04241, EC 6.3.2.17). Catalysed by dihydrofolate synthase / folylpolyglutamate synthase: Hprae_1247.

Modules complete in this genome:
C1-unit interconversion, prokaryotes (M00140)
Coenzyme A biosynthesis, pantothenate => CoA (M00120)
Cobalamin biosynthesis, cobyrinate a,c-diamide => cobalamin (M00122)
Pyridoxal phosphate biosynthesis, R5P + glyceraldehyde-3P + glutamine => pyridoxal-P (M00916)
